Cardiolipin Biosynthesis CL(i-14:0/a-17:0/i-12:0/a-13:0) (SMP0061537, PW062489)

Organism: Homo sapiens
Category: Disease

Description:
Cardiolipin (CL) is an important component of the inner mitochondrial membrane where it constitutes about 20% of the total lipid composition. It is essential for the optimal function of numerous enzymes that are involved in mitochondrial energy metabolism. (Wikipedia) Cardiolipin biosynthesis occurs mainly in the mitochondria, but there also exists an alternative synthesis route for CDP-diacylglycerol that takes place in the endoplasmic reticulum. This second route may supplement this pathway. All membrane-localized enzymes are coloured dark green in the image. First, dihydroxyacetone phosphate (or glycerone phosphate) from glycolysis is used by the cytosolic enzyme glycerol-3-phosphate dehydrogenase [NAD(+)] to synthesize sn-glycerol 3-phosphate. Second, the mitochondrial outer membrane enzyme glycerol-3-phosphate acyltransferase esterifies an acyl-group to the sn-1 position of sn-glycerol 3-phosphate to form 1-acyl-sn-glycerol 3-phosphate (lysophosphatidic acid or LPA). Third, the enzyme 1-acyl-sn-glycerol-3-phosphate acyltransferase converts LPA into phosphatidic acid (PA or 1,2-diacyl-sn-glycerol 3-phosphate) by esterifying an acyl-group to the sn-2 position of the glycerol backbone. PA is then transferred to the inner mitochondrial membrane to continue cardiolipin synthesis. Fourth, magnesium-dependent phosphatidate cytidylyltransferase catalyzes the conversion of PA into CDP-diacylglycerol. Fifth, CDP-diacylglycerol--glycerol-3-phosphate 3-phosphatidyltransferase synthesizes phosphatidylglycerophosphate (PGP). Sixth, phosphatidylglycerophosphatase and protein-tyrosine phosphatase dephosphorylates PGP to form phosphatidylglycerol (PG). Last, cardiolipin synthase catalyzes the synthesis of cardiolipin by transferring a phosphatidyl group from a second CDP-diacylglycerol to PG. It requires a divalent metal cation cofactor. Newly synthesized cardiolipins undergo remodeling, a process carried out by the enzyme tafazzin. A mutated tafazzin gene disrupts this post-synthetic remodeling and causes Barth syndrome (BTHS), an X-linked human disease (PMID: 16973164). BTHS patients seem to lack acyl specificity and consequently, many potential cardiolipin species can exist (PMID: 16226238).

Proteins:
Phosphatidate cytidylyltransferase 2 (CDS2, O95674); Cardiolipin synthase (CRLS1, Q9UJA2); CDP-diacylglycerol--glycerol-3-phosphate 3-phosphatidyltransferase, mitochondrial (PGS1, Q32NB8); Glycerol-3-phosphate acyltransferase 1, mitochondrial (GPAM, Q9HCL2); Glycerol-3-phosphate dehydrogenase [NAD(+)], cytoplasmic (GPD1, P21695); Phosphatidylglycerophosphatase and protein-tyrosine phosphatase 1 (PTPMT1, Q8WUK0); 1-acyl-sn-glycerol-3-phosphate acyltransferase epsilon (AGPAT5, Q9NUQ2)

Metabolites:
Anteisoheptadecanoyl-CoA; CDP-DG(i-12:0/a-13:0); CDP-DG(i-14:0/a-17:0); CL(i-14:0/a-17:0/i-12:0/a-13:0); Coenzyme A; Cytidine monophosphate; Cytidine triphosphate; Dihydroxyacetone phosphate; Glycerol 3-phosphate; Hydrogen Ion; Isotetradecanoyl-CoA; LPA(i-14:0/0:0); NAD; NADH; PA(i-14:0/a-17:0); PG(i-14:0/a-17:0); PGP(i-14:0/a-17:0); Phosphate; Pyrophosphate; Water

Steps:
1. NADH + Dihydroxyacetone phosphate + Hydrogen Ion => NAD + Glycerol 3-phosphate; catalysed by Glycerol-3-phosphate dehydrogenase [NAD(+)], cytoplasmic (GPD1)
2. Isotetradecanoyl-CoA + Glycerol 3-phosphate => Coenzyme A + LPA(i-14:0/0:0); catalysed by Glycerol-3-phosphate acyltransferase 1, mitochondrial (GPAM)
3. LPA(i-14:0/0:0) + Anteisoheptadecanoyl-CoA => Coenzyme A + PA(i-14:0/a-17:0); catalysed by 1-acyl-sn-glycerol-3-phosphate acyltransferase epsilon (AGPAT5)
4. PA(i-14:0/a-17:0) + Cytidine triphosphate => CDP-DG(i-14:0/a-17:0) + Pyrophosphate; catalysed by Phosphatidate cytidylyltransferase 2 (CDS2); EC 2.7.7.41
5. CDP-DG(i-14:0/a-17:0) + Glycerol 3-phosphate => Cytidine monophosphate + PGP(i-14:0/a-17:0); catalysed by CDP-diacylglycerol--glycerol-3-phosphate 3-phosphatidyltransferase, mitochondrial (PGS1); EC 2.7.8.5
6. Water + PGP(i-14:0/a-17:0) => PG(i-14:0/a-17:0) + Phosphate; catalysed by Phosphatidylglycerophosphatase and protein-tyrosine phosphatase 1 (PTPMT1)
7. PG(i-14:0/a-17:0) + CDP-DG(i-12:0/a-13:0) => Cytidine monophosphate + CL(i-14:0/a-17:0/i-12:0/a-13:0); catalysed by Cardiolipin synthase (CRLS1)

Linked pathways:
Glycolysis via Dihydroxyacetone phosphate

References:
PMID 16678169, PMID 21173190, PMID 22409430, PMID 18238778, PMID 16460752, PMID 24549054, PMID 7772607, PMID 14702039, PMID 17974005